Fatty acid synthesis in an organism or community that the file does not name
Subsystem of SRR9206330.asm1 (Gibbons-Lab/2021_microbiome_course_data), a genome-scale metabolic model of an organism or community that the file does not name. It holds 4 reactions and 6 genes.
The model file names no subsystems; reactions are grouped by the subsystem or pathway that their identifiers have in BiGG, VMH, KEGG or MetaCyc, so a group may be only a fragment of its pathway.

1. Fatty acid biosynthesis (n-C14:1) (FASC141ACP)
   Dodecanoyl-ACP (n-C12:0ACP) + 2 H+ + Malonyl-[acyl-carrier protein] + NADPH => Acyl carrier protein + CO2 + H2O + NADP+ + Cis-tetradec-7-enoyl-[acyl-carrier protein] (n-C14:1)  (cytosol)
   Genes: (k141_127_34 and k141_12_60 and k141_253_21 and k141_81_57) or (k141_127_34 and k141_12_60 and k141_182_2 and k141_253_21 and k141_81_57)

2. B-ketoacyl synthetase (octadecanoate) (KAS13), EC 2.3.1.41
   Acetyl-CoA + 23 H+ + 8 Malonyl CoA + 16 NADPH => 8 CO2 + 9 CoA + 7 H2O + 16 NADP+ + Octadecanoate (n-C18:0)  (cytosol)
   Genes: (k141_127_34 and k141_182_2 and k141_253_21 and k141_279_21) or (k141_127_34 and k141_182_2 and k141_253_21 and k141_279_21 and k141_81_57)

3. B-ketoacyl synthetase (n-C18:1) (KAS17)
   Acetyl-CoA + 22 H+ + 8 Malonyl CoA + 15 NADPH => 8 CO2 + 9 CoA + 7 H2O + 15 NADP+ + Octadecenoate (n-C18:1)  (cytosol)
   Genes: (k141_127_34 and k141_182_2 and k141_253_21 and k141_279_21) or (k141_127_34 and k141_182_2 and k141_253_21 and k141_279_21 and k141_81_57)

4. B-ketoacyl synthetase (n-C16:1) (KAS7)
   Acetyl-CoA + 19 H+ + 7 Malonyl CoA + 13 NADPH => 7 CO2 + 8 CoA + 6 H2O + Hexadecenoate (n-C16:1) + 13 NADP+  (cytosol)
   Genes: (k141_127_34 and k141_182_2 and k141_253_21 and k141_279_21) or (k141_127_34 and k141_182_2 and k141_253_21 and k141_279_21 and k141_81_57)

Genes: k141_127_34, k141_12_60, k141_253_21, k141_81_57, k141_182_2, k141_279_21